One subsystem of SRR22360818_bin.16 (ParkinsonLab/Chicken_microbiome), a genome-scale metabolic model of an organism or community that the file does not name: 13 reactions and 4 genes.

1. Adenosine:phosphate alpha-D-ribosyltransferase, EC 2.4.2.1
   Phosphate + Adenosine <=> Adenine + Ribose 1-phosphate  (cytosol)
   Genes: k141_50607_15766_16470

2. Deoxyadenosine:orthophosphate ribosyltransferase, EC 2.4.2.1
   Phosphate + Deoxyadenosine <=> Adenine + deoxyribose-1-phosphate  (cytosol)
   Genes: k141_50607_15766_16470

3. Deoxyguanosine:orthophosphate ribosyltransferase, EC 2.4.2.2, 2.4.2.4
   Phosphate + Deoxyguanosine <=> Guanine + deoxyribose-1-phosphate  (cytosol)
   Genes: k141_4184_57_782 or k141_50607_15766_16470

4. GMP:diphosphate 5-phospho-alpha-D-ribosyltransferase, EC 2.4.2.22
   PRPP + Guanine => PPi + H+ + GMP  (cytosol)
   Genes: k141_23812_1980_1411 or k141_74340_6869_7405

5. guanosine:phosphate alpha-D-ribosyltransferase, EC 2.4.2.1
   Phosphate + Guanosine <=> Guanine + Ribose 1-phosphate  (cytosol)
   Genes: k141_50607_15766_16470

6. inosine:phosphate alpha-D-ribosyltransferase, EC 2.4.2.1
   Phosphate + Inosine <=> HYXN + Ribose 1-phosphate  (cytosol)
   Genes: k141_50607_15766_16470

7. Deoxyinosine:orthophosphate ribosyltransferase, EC 2.4.2.2, 2.4.2.4
   Phosphate + Deoxyinosine <=> HYXN + deoxyribose-1-phosphate  (cytosol)
   Genes: k141_4184_57_782 or k141_50607_15766_16470

8. deoxyuridine:orthophosphate 2-deoxy-D-ribosyltransferase, EC 2.4.2.2, 2.4.2.4
   Phosphate + Deoxyuridine <=> Uracil + deoxyribose-1-phosphate  (cytosol)
   Genes: k141_4184_57_782 or k141_50607_15766_16470

9. purine-nucleoside:phosphate ribosyltransferase, EC 2.4.2.1
   Phosphate + Nebularine <=> Ribose 1-phosphate + Purine  (cytosol)
   Genes: k141_50607_15766_16470

10. N-Ribosylnicotinamide:orthophosphate ribosyltransferase, EC 2.4.2.1
   Phosphate + N-Ribosylnicotinamide => H+ + Nicotinamide + Ribose 1-phosphate  (cytosol)
   Genes: k141_50607_15766_16470

11. Nicotinate D-ribonucleoside:orthophosphate ribosyltransferase, EC 2.4.2.1
   Phosphate + Nicotinate D-ribonucleoside => H+ + Ribose 1-phosphate + Niacin  (cytosol)
   Genes: k141_50607_15766_16470

12. Xanthosine:orthophosphate ribosyltransferase, EC 2.4.2.1
   Phosphate + Xanthosine => Ribose 1-phosphate + XAN  (cytosol)
   Genes: k141_50607_15766_16470

13. XMP:pyrophosphate phosphoribosyltransferase, EC 2.4.2.22
   PRPP + XAN => PPi + H+ + XMP  (cytosol)
   Genes: k141_23812_1980_1411 or k141_74340_6869_7405

Subsystem: xanthine and xanthosine salvage